UDP-N-acetyl-beta-L-fucosamine biosynthesis in Bacteroides xylanisolvens
Subsystem of Generated by homology with MetaCyc database (JunGeng/Microbiota-D3), a genome-scale metabolic model of Bacteroides xylanisolvens. It holds 4 reactions and 3 genes.

1. UDP-N-acetylglucosamine 4,6-dehydratase;UDP-N-acetylglucosamine 4,6-dehydratase (configuration-inverting), EC 4.2.1.115
   UDP-N-acetyl-alpha-D-glucosamine => UDP-2-acetamido-2,6-dideoxy-beta-L-arabino-hex-4-ulose + H2O  (system)
   Genes: WP_074558349.1
   Rhea 26112

2. UDP-2-acetamido-2,6-dideoxy-beta-L-arabino-hex-4-ulose 3-epimerase
   UDP-2-acetamido-2,6-dideoxy-beta-L-arabino-hex-4-ulose => UDP-2-acetamido-2,6-dideoxy-beta-L-lyxo-4-hexulose  (system)
   Genes: WP_074558347.1
   Evidence: PMID 12464616

3. UDP-2-acetamido-2,6-dideoxy-beta-L-talose dehydrogenase
   UDP-N-acetyl-beta-L-pneumosamine + NAD(P)+ <=> UDP-2-acetamido-2,6-dideoxy-beta-L-lyxo-4-hexulose + NADH-P-OR-NOP + H+  (system)
   Genes: WP_074558347.1
   Evidence: PMID 12464616

4. UDP-2-acetamido-2,6-dideoxy-beta-L-talose 2-epimerase, EC 5.1.3.28
   UDP-N-acetyl-beta-L-pneumosamine => UDP-N-acetyl-beta-L-fucosamine  (system)
   Genes: WP_074558346.1
   Evidence: PMID 12464616